MAGs_co_5657 (ParkinsonLab/ChickenGIT_modeling): UDP-N-acetylmuramoyl-pentapeptide biosynthesis I (meso-diaminopimelate containing)
Organism: an organism or community that the file does not name
6 reactions and 4 genes.

- UDP-N-acetylglucosamine + Phosphoenolpyruvate => Phosphate + UDP-N-acetylglucosamine enolpyruvate in the cytosol. Phosphoenolpyruvate:UDP-N-acetyl-D-glucosamine 1-carboxyvinyl-transferase (EC 2.5.1.7), encoded by MAGs_co_5657_fna1_4819_6099.
- H+ + NADH + UDP-N-acetylglucosamine enolpyruvate => NAD + UDP-MurNAc in the cytosol. UDP-N-acetylmuramate:NADP+ oxidoreductase (EC 1.3.1.98, 1.1.1.158), encoded by MAGs_co_5657_fna9_50216_51094.
- ATP + L-Alanine + UDP-MurNAc => ADP + Phosphate + H+ + UDP-N-acetylmuramoyl-L-alanine in the cytosol. UDP-N-acetylmuramate:L-alanine ligase (ADP-forming) (EC 6.3.2.8), encoded by MAGs_co_5657_fna1_249408_248188.
- H+ + UDP-N-acetylglucosamine enolpyruvate + NADPH => NADP + UDP-MurNAc in the cytosol. UDP-N-acetylmuramate:NADP+ oxidoreductase (EC 1.3.1.98, 1.1.1.158), encoded by MAGs_co_5657_fna9_50216_51094.
- ATP + Ala-Ala + UDP-N-acetylmuramoyl-L-alanyl-D-glutamyl-L-lysine => ADP + Phosphate + H+ + UDP-N-acetylmuramoyl-L-alanyl-D-glutamyl-L-lysyl-D-alanyl-D-alanine in the cytosol. UDP-N-acetylmuramoyl-L-alanyl-D-glutamyl-L-lysine:alanyl-D-alanine ligase (ADP-forming) (EC 6.3.2.10), encoded by MAGs_co_5657_fna9_4991_6178.
- ATP + Ala-Ala + UDP-N-acetylmuramoyl-L-alanyl-D-gamma-glutamyl-meso-2-6-diaminopimelate => ADP + Phosphate + H+ + UDP-N-acetylmuramoyl-L-alanyl-D-glutamyl-6-carboxy-L-lysyl-D-alanyl- D-alanine in the cytosol. UDP-N-acetylmuramoyl-L-alanyl-D-glutamyl-meso-2,6-diaminoheptanedioate:D-alanyl-D-alanine ligase(ADP-forming) (EC 6.3.2.10), encoded by MAGs_co_5657_fna9_4991_6178.